mbry_add_c0_from_modelseed (xinlia/BuildGEM): Aminoacyl-tRNA biosynthesis
Organism: Methylocystis bryophila
20 reactions and 22 genes.
The model file names no subsystems; reactions are grouped by the subsystem or pathway that their identifiers have in BiGG, VMH, KEGG or MetaCyc, so a group may be only a fragment of its pathway.

- tRNA(Ile) + ATP + L-Isoleucine → L-Isoleucyl-tRNA(Ile) + PPi + AMP + H+ in the cytosol. L-Isoleucine:tRNA(Ile) ligase (AMP-forming) (EC 6.1.1.5), encoded by B1812_17425.
- tRNA(His) + ATP + L-Histidine → L-Histidyl-tRNA(His) + PPi + AMP + H+ in the cytosol. L-Histidine:tRNA(His) ligase (AMP-forming) (EC 6.1.1.21), encoded by B1812_03240.
- tRNA(Phe) + ATP + L-Phenylalanine → L-Phenylalanyl-tRNA(Phe) + PPi + AMP + H+ in the cytosol. L-Phenylalanine:tRNA(Ala) ligase (AMP-forming) (EC 6.1.1.20), encoded by B1812_07590 or B1812_09985.
- tRNA(Arg) + ATP + L-Arginine → L-Arginyl-tRNA + PPi + AMP + H+ in the cytosol. L-Arginine:tRNA(Arg) ligase (AMP-forming) (EC 6.1.1.19), encoded by B1812_06890.
- tRNA(Cys) + ATP + L-Cysteine → L-Cysteinyl-tRNA(Cys) + PPi + AMP + H+ in the cytosol. L-Cysteine:tRNA(Cys) ligase (AMP-forming) (EC 6.1.1.16), encoded by B1812_18340.
- tRNA(Gly) + ATP + Glycine → Glycyl-tRNA(Gly) + PPi + AMP + H+ in the cytosol. Glycine:tRNA(Gly) ligase (AMP-forming) (EC 6.1.1.14), encoded by B1812_05570 or B1812_10050.
- tRNA(Asp) + ATP + L-Aspartate → L-Aspartyl-tRNA(Asp) + PPi + AMP + H+ in the cytosol. L-Aspartate:tRNA(Asp) ligase (AMP-forming) (EC 6.1.1.12, 6.1.1.23), encoded by B1812_03070.
- tRNA(Ser) + ATP + L-Serine → L-Seryl-tRNA(Ser) + PPi + AMP + 2 H+ in the cytosol. L-Serine:tRNA(Ser) ligase (AMP-forming) (EC 6.1.1.11), encoded by B1812_00090.
- ATP + L-Methionine + tRNA(Met) → PPi + AMP + H+ + L-Methionyl-tRNA in the cytosol. L-Methionine:tRNAMet ligase (AMP-forming) (EC 6.1.1.10), encoded by B1812_21010.
- tRNA(Val) + ATP + L-Valine → L-Valyl-tRNA(Val) + PPi + AMP + H+ in the cytosol. L-Valine:tRNAVal ligase (AMP-forming) (EC 6.1.1.9), encoded by B1812_03935.
- ATP + L-Alanine + tRNA(Ala) → PPi + AMP + H+ + L-Alanyl-tRNA in the cytosol. L-Alanine:tRNA(Ala) ligase (AMP-forming) (EC 6.1.1.7), encoded by B1812_00855.
- tRNA(Lys) + ATP + L-Lysine → L-Lysyl-tRNA + PPi + AMP in the cytosol. L-Lysine:tRNALys ligase (AMP-forming) (EC 6.1.1.6), encoded by B1812_06195.
- tRNA(Leu) + ATP + L-Leucine → L-Leucyl-tRNA + PPi + AMP + H+ in the cytosol. L-Leucine:tRNA(Leu) ligase (AMP-forming) (EC 6.1.1.4), encoded by B1812_09430.
- tRNA(Thr) + ATP + L-Threonine → L-Threonyl-tRNA(Thr) + PPi + AMP + 2 H+ in the cytosol. L-Threonine:tRNA(Thr) ligase (AMP-forming) (EC 6.1.1.3), encoded by B1812_18355.
- tRNA(Trp) + ATP + L-Tryptophan → L-Tryptophanyl-tRNA(Trp) + PPi + AMP + H+ in the cytosol. L-Tryptophan -tRNA(Trp) ligase (AMP-forming) (EC 6.1.1.2), encoded by B1812_03190.
- tRNA(Tyr) + ATP + L-Tyrosine → L-Tyrosyl-tRNA(Tyr) + PPi + AMP + H+ in the cytosol. L-Tyrosine:tRNA(Tyr) ligase (AMP-forming) (EC 6.1.1.1), encoded by B1812_18945.
- tRNA(Pro) + ATP + L-Proline → L-Prolyl-tRNA(Pro) + PPi + AMP + 2 H+ in the cytosol. L-Proline:tRNA(Pro) ligase (AMP-forming) (EC 6.1.1.15), encoded by B1812_01980.
- tRNA(Sec) + ATP + L-Serine → L-Seryl-tRNA(Sec) + PPi + AMP in the cytosol. L-serine:tRNASec ligase (AMP-forming) (EC 6.1.1.11), encoded by B1812_00090.
- Glu-tRNA(Gln) + H2O + ATP + L-Glutamine → Gln-tRNA(Gln) + ADP + Phosphate + L-Glutamate + H+ in the cytosol. Glu-tRNA(Gln):L-glutamine amido-ligase(ADP-forming) (EC 6.3.5.7), encoded by B1812_11980 or B1812_11985 or B1812_17800.
- Asn-tRNA(Asn) + ADP + Phosphate + L-Glutamate + 2 H+ → Asp-tRNA(Asn) + H2O + ATP + L-Glutamine in the cytosol. Asp-tRNA(Asn):L-glutamine amido-ligase (ADP-forming) (EC 6.3.5.6), encoded by B1812_11980 or B1812_11985 or B1812_17800.